AGORA2 Escherichia coli KTE49: ROS detoxification
Organism: Escherichia coli KTE49
3 reactions and 8 genes.

1. Superoxide Dismutase, EC 1.15.1.1
   2 proton + 2 superoxide => Hydrogen peroxide + O2  (cytosol)
   Genes: A1S7_RS00725 or A1S7_RS12805 or A1S7_RS12850 or WP_001296099.1

2. hydrogen peroxide reductase (thioredoxin), EC 1.11.1.7
   Hydrogen peroxide + Reduced thioredoxin => 2 Water + Oxidized thioredoxin  (cytosol)
   Genes: A1S7_RS01450 or WP_001267177.1

3. Hydrogen-Peroxide:Hydrogen-Peroxide Oxidoreductase Ec:1.11.1.6
   2 Hydrogen peroxide => 2 Water + O2  (cytosol)
   Genes: (A1S7_RS00345 or A1S7_RS12445) or (A1S7_RS12445 or A1S7_RS00345)